mergedModel (LewisLabUCSD/celegans_reconciliation): Monomethyl branched chain fatty acid synthesis
Organism: Caenorhabditis elegans
3 reactions and 6 genes.

1. branched-chain fatty acid synthase
   11 H+ + 8 NADPH + 4 Malonyl-CoA + Isovaleryl-CoA -> 3 H2O + 4 CO2 + 8 NADP+ + 5 CoA + Fatty acid (C13:iso)  (cytosol)
   Genes: fasn-1
   Note: GENE_LIST: fasn-1
Equation: [c] : (11) h + ivcoa + (4) malcoa + (8) nadph = (4) co2 + (5) coa + fa13p0iso + (3) h2o + (8) nadp

2. long chain fatty acid elongation (C13:iso to C15:iso)
   3 H+ + 2 NADPH + Malonyl-CoA + Fatty acid (C13:iso) -> H2O + CO2 + 2 NADP+ + CoA + Fatty acid (C15:iso)  (cytosol)
   Genes: elo-5 and let-767 and hpo-8 and art-1
   Note: GENE_LIST: let-767; art-1; hpo-8; elo-5
Equation: [c] : fa13p0iso + malcoa + (2) nadph + (3) h = fa15p0iso + coa + (2) nadp + h2o + co2

3. long chain fatty acid elongation (C15:iso to C17:iso)
   3 H+ + 2 NADPH + Malonyl-CoA + Fatty acid (C15:iso) -> H2O + CO2 + 2 NADP+ + CoA + Fatty acid (C17:iso)  (cytosol)
   Genes: (elo-5 or elo-6) and let-767 and hpo-8 and art-1
   Note: GENE_LIST: elo-6; elo-5; let-767; art-1; hpo-8
Equation: [c] : fa15p0iso + malcoa + (2) nadph + (3) h = fa17p0iso + coa + (2) nadp + h2o + co2

Genes: fasn-1, elo-5, let-767, hpo-8, art-1, elo-6